Bacterial secretion system - Idiomarina sp. OT37-5b
KEGG pathway idt03070
Organism: Idiomarina sp. OT37-5b (Prokaryotes > Bacteria > other Gammaproteobacteria > Idiomarina)
Derived from the reference map by orthology, which does not show that the pathway is active here.
Only part of this genome's gene assignments is listed here.
Class: Environmental Information Processing > Membrane transport

Gram-negative bacteria secrete a wide range of proteins whose functions include biogenesis of organelles, such as pilli and flagella, nutrient acquisition, virulence, and efflux of drugs and other toxins. Six distinct secretion systems have been shown to mediate protein export through the inner and outer membranes of Gram-negative bacteria. These pathways are highly conserved throughout the Gram-negative bacterial species. In Gram-positive bacteria, secreted proteins are commonly translocated across the single membrane by the Sec pathway or the two-arginine (Tat) pathway.

Genes:
* gspC (C5610_02255): type II secretion system protein GspC [K02452]
* gspD (C5610_02260): type II secretion system protein GspD [K02453]
* gspE (C5610_02265): type II secretion system protein GspE [K02454; EC 7.4.2.8]
* C5610_03765: hypothetical protein [K02454; EC 7.4.2.8]
* gspF (C5610_02270): type II secretion system protein GspF [K02455]
* gspG (C5610_02275): type II secretion system protein GspG [K02456]
* gspH (C5610_02280): type II secretion system protein GspH [K02457]
* gspI (C5610_02285): type II secretion system protein GspI [K02458]
* gspJ (C5610_02290): type II secretion system protein GspJ [K02459]
* C5610_02295: type II secretory pathway protein [K02460]
* gspL (C5610_02300): type II secretion system protein GspL [K02461]
* C5610_02305: type II secretion system protein M [K02462]
* C5610_01780: preprotein translocase subunit SecA [K03070; EC 7.4.2.8]
* C5610_00845: protein-export chaperone SecB [K03071]
* secD (C5610_11135): protein translocase subunit SecD [K03072]
* C5610_01250: preprotein translocase subunit SecE [K03073]
* secF (C5610_11130): protein translocase subunit SecF [K03074]
* C5610_04010: preprotein translocase subunit SecG [K03075]
* C5610_09430: preprotein translocase subunit SecY [K03076]
* C5610_08575: signal recognition particle protein [K03106; EC 3.6.5.4]
* C5610_00800: signal recognition particle-docking protein FtsY [K03110]
* C5610_08195: twin-arginine translocase TatA\/TatE family subunit [K03116]
* C5610_10475: twin-arginine translocase TatA\/TatE family subunit [K03116]
* C5610_12300: twin-arginine translocase subunit TatA [K03116]
* C5610_12295: twin-arginine translocase subunit TatB [K03117]
* tatC (C5610_12290): twin-arginine translocase subunit TatC [K03118]
* C5610_11140: preprotein translocase subunit YajC [K03210]
* C5610_13545: membrane protein insertase YidC [K03217]
* C5610_09765: outer membrane channel protein TolC [K12340]
